Lysine biosynthesis in Desulfohalobium retbaense DSM 5692
Subsystem of KBase model GCF_000024325.1, a genome-scale metabolic model of Desulfohalobium retbaense DSM 5692. It holds 7 reactions and 4 genes.
The model file names no subsystems; reactions are grouped by the subsystem or pathway that their identifiers have in BiGG, VMH, KEGG or MetaCyc, so a group may be only a fragment of its pathway.

1. LL-2,6-Diaminoheptanedioate 2-epimerase (rxn01974_c0), EC 5.1.1.7
   LL-2,6-Diaminopimelate <-> meso-2,6-Diaminopimelate  (cytosol)
   Genes: DRET_RS09370
   KEGG R02735

2. UDP-N-acetylmuramoyl-L-alanyl-D-glutamate:(L)-meso-2,6-diaminoheptanedioate gamma-ligase (ADP-forming) (rxn02011_c0), EC 6.3.2.13
   ATP + meso-2,6-Diaminopimelate + UDP-N-acetylmuramoyl-L-alanyl-D-glutamate -> ADP + Phosphate + H+ + UDP-N-acetylmuramoyl-L-alanyl-D-gamma-glutamyl-meso-2-6-diaminopimelate  (cytosol)
   Genes: DRET_RS03715
   KEGG R02788

3. UDP-N-acetylmuramoyl-L-alanyl-D-glutamyl-meso-2,6-diaminoheptanedioate:D-alanyl-D-alanine ligase(ADP-forming) (rxn03164_c0), EC 6.3.2.10, 6.3.2.15
   ATP + Ala-Ala + UDP-N-acetylmuramoyl-L-alanyl-D-gamma-glutamyl-meso-2-6-diaminopimelate -> ADP + Phosphate + H+ + UDP-N-acetylmuramoyl-L-alanyl-D-glutamyl-6-carboxy-L-lysyl-D-alanyl- D-alanine  (cytosol)
   KEGG R04617

4. meso-2,6-diaminoheptanedioate carboxy-lyase (L-lysine-forming) (rxn00313_c0), EC 4.1.1.20
   H+ + meso-2,6-Diaminopimelate -> CO2 + L-Lysine  (cytosol)
   Genes: DRET_RS06690
   KEGG R00451

5. rxn03012 (rxn03012_c0), EC 3.5.99.-
   L-2-Amino-6-oxopimelate -> H2O + H+ + tetrahydrodipicolinate  (cytosol)
   KEGG R04336

6. LL-2,6-diaminoheptanedioate:2-oxoglutarate aminotransferase (rxn07441_c0), EC 2.6.1.83
   2-Oxoglutarate + LL-2,6-Diaminopimelate <-> H2O + L-Glutamate + H+ + tetrahydrodipicolinate  (cytosol)
   Genes: DRET_RS06760
   KEGG R07613

7. 2,3,4,5-Tetrahydrodipicolinate:NADP+ oxidoreductase (rxn02929_c0), EC 1.3.1.26
   NADPH + H+ + Dihydrodipicolinate -> NADP + tetrahydrodipicolinate  (cytosol)
   KEGG R04199